Glycine, serine and threonine metabolism in an organism or community that the file does not name
Subsystem of SR_LR (itsamit/BovineGut), a genome-scale metabolic model of an organism or community that the file does not name. It holds 39 reactions and 41 genes.
The model file names no subsystems; reactions are grouped by the subsystem or pathway that their identifiers have in BiGG, VMH, KEGG or MetaCyc, so a group may be only a fragment of its pathway.

1. ATP:L-aspartate 4-phosphotransferase, EC 2.7.2.4
   ATP + L-Aspartate ⇌ 4-Phospho-L-aspartate + ADP  (c0sr)
   Genes: fig|6666666.1104745.peg.2554

2. L-Aspartate-4-semialdehyde:NADP+ oxidoreductase (phosphorylating), EC 1.2.1.11
   NADPH + H+ + 4-Phospho-L-aspartate → NADP + Phosphate + L-Aspartate4-semialdehyde  (c0sr)
   Genes: fig|6666666.1104745.peg.569 or fig|6666666.1104745.peg.569

3. L-Homoserine:NAD+ oxidoreductase, EC 1.1.1.3
   L-Homoserine + NAD ⇌ L-Aspartate4-semialdehyde + NADH + H+  (c0sr)
   Genes: fig|6666666.1104745.peg.604 or fig|6666666.1104745.peg.604

4. L-Homoserine:NADP+ oxidoreductase, EC 1.1.1.3
   NADP + L-Homoserine ⇌ NADPH + H+ + L-Aspartate4-semialdehyde  (c0sr)
   Genes: fig|6666666.1104745.peg.604 or fig|6666666.1104745.peg.604

5. ATP:(R)-glycerate 3-phosphotransferase, EC 2.7.1.31
   Glycerate + ATP ⇌ 3-Phosphoglycerate + ADP + H+  (c0sr)
   Genes: fig|6666666.1104745.peg.1572

6. 3-Phospho-D-glycerate:NAD+ 2-oxidoreductase, EC 1.1.1.95
   NAD + 3-Phosphoglycerate ⇌ 3-Phosphonooxypyruvate + NADH + H+  (c0sr)
   Genes: fig|6666666.1104745.peg.244 or fig|6666666.1104745.peg.1256

7. 3-Phosphoserine:2-oxoglutarate aminotransferase, EC 2.6.1.52
   phosphoserine + 2-Oxoglutarate ⇌ L-Glutamate + 3-Phosphonooxypyruvate  (c0sr)
   Genes: fig|6666666.1104745.peg.1241

8. ATP:L-homoserine O-phosphotransferase, EC 2.7.1.39
   ATP + L-Homoserine ⇌ O-Phospho-L-homoserine + ADP + H+  (c0sr)
   Genes: fig|6666666.1104745.peg.603

9. O phospho L homoserine phosphate lyase adding waterL threonine forming, EC 4.2.3.1, 4.2.99.2
   H2O + O-Phospho-L-homoserine → Phosphate + L-Threonine  (c0sr)
   Genes: fig|6666666.1104745.peg.359

10. L threonine ammonia lyase 2 oxobutanoate forming, EC 4.3.1.19
   L-Threonine → 2-Oxobutyrate + NH3  (c0sr)
   Genes: fig|6666666.1104745.peg.2574

11. rxn12191, EC 1.1.1.-, 1.1.1.1
   Choline + NADP ⇌ Betaine aldehyde + NADPH + H+  (c0sr)
   Genes: fig|6666666.1104745.peg.243

12. choline dehydrogenase, EC 1.1.1.1
   NAD + Choline ⇌ NADH + H+ + Betaine aldehyde  (c0sr)
   Genes: fig|6666666.1104745.peg.243

13. L cystathionine cysteine lyase deaminating 2 oxobutanoate forming, EC 4.4.1.1
   H2O + Cystathionine → NH3 + L-Cysteine + 2-Oxobutyrate  (c0sr)
   Genes: fig|6666666.1104745.peg.1331

14. L serine hydro lyase adding hydrogen sulfide L cysteine forming, EC 4.2.1.22
   L-Serine + H+ + H2S ⇌ H2O + L-Cysteine  (c0sr)
   Genes: fig|6666666.1104745.peg.1330

15. O-phospho-L-serine phosphohydrolase, EC 3.1.3.3
   H2O + phosphoserine ⇌ Phosphate + L-Serine  (c0sr)

16. L-serine ammonia-lyase, EC 4.2.1.13, 4.3.1.17, 4.3.1.19
   L-Serine → NH3 + Pyruvate  (c0sr)
   Genes: (fig|6666666.1104745.peg.722) and (fig|6666666.1104745.peg.721)

17. 5,10-Methylenetetrahydrofolate:glycine hydroxymethyltransferase, EC 2.1.2.1
   5-10-Methylenetetrahydrofolate + H2O + Glycine ⇌ Tetrahydrofolate + L-Serine  (c0sr)
   Genes: fig|6666666.1104745.peg.1373 or fig|6666666.1104745.peg.2024 or fig|6666666.1104745.peg.2681

18. L serine hydro lyase adding 1 C indol 3 ylglycerol 3 phosphate L tryptophan and glyceraldehyde 3 phosphate forming, EC 4.2.1.20
   L-Serine + Indoleglycerol phosphate → H2O + L-Tryptophan + Glyceraldehyde3-phosphate  (c0sr)
   Genes: ((fig|6666666.1104745.peg.1245) and (fig|6666666.1104745.peg.1244)) or fig|6666666.1104745.peg.1464

19. L-serine hydro-lyase (adding homocysteine; L-cystathionine-forming), EC 4.2.1.22
   L-Serine + Homocysteine ⇌ (2R)-2-azaniumyl-4-{[(2R)-2-azaniumyl-2-carboxylatoethyl]sulfanyl}butanoate + H2O  (c0sr)

20. S aminomethyldihydrolipoylprotein 6S tetrahydrofolate aminomethyltransferase ammonia forming, EC 2.1.2.10
   S-Aminomethyldihydrolipoylprotein + Tetrahydrofolate → Dihydrolipolprotein + NH3 + 5-10-Methylenetetrahydrofolate  (c0sr)
   Genes: fig|6666666.1104745.peg.1619

21. Succinyl-CoA:glycine C-succinyl-transferase(decarboxylating), EC 2.3.1.37
   Glycine + H+ + Succinyl-CoA → CoA + CO2 + 5-Aminolevulinate  (c0sr)

22. ATP:L-aspartate 4-phosphotransferase, EC 2.7.2.4
   ATP + L-Aspartate ⇌ 4-Phospho-L-aspartate + ADP  (c0lr)
   Genes: fig|6666666.1104740.peg.37 or fig|6666666.1104740.peg.297

23. L-Aspartate-4-semialdehyde:NADP+ oxidoreductase (phosphorylating), EC 1.2.1.11
   NADPH + H+ + 4-Phospho-L-aspartate → NADP + Phosphate + L-Aspartate4-semialdehyde  (c0lr)
   Genes: fig|6666666.1104740.peg.1033 or fig|6666666.1104740.peg.1033

24. L-Homoserine:NAD+ oxidoreductase, EC 1.1.1.3
   L-Homoserine + NAD ⇌ L-Aspartate4-semialdehyde + NADH + H+  (c0lr)
   Genes: fig|6666666.1104740.peg.1367 or fig|6666666.1104740.peg.1367

25. L-Homoserine:NADP+ oxidoreductase, EC 1.1.1.3
   NADP + L-Homoserine ⇌ NADPH + H+ + L-Aspartate4-semialdehyde  (c0lr)
   Genes: fig|6666666.1104740.peg.1367 or fig|6666666.1104740.peg.1367

26. ATP:(R)-glycerate 3-phosphotransferase, EC 2.7.1.31
   Glycerate + ATP ⇌ 3-Phosphoglycerate + ADP + H+  (c0lr)
   Genes: fig|6666666.1104740.peg.1442 or fig|6666666.1104740.peg.718 or fig|6666666.1104740.peg.2130 or fig|6666666.1104740.peg.552

27. 3-Phospho-D-glycerate:NAD+ 2-oxidoreductase, EC 1.1.1.95
   NAD + 3-Phosphoglycerate ⇌ 3-Phosphonooxypyruvate + NADH + H+  (c0lr)
   Genes: fig|6666666.1104740.peg.1794 or fig|6666666.1104740.peg.153

28. 3-Phosphoserine:2-oxoglutarate aminotransferase, EC 2.6.1.52
   phosphoserine + 2-Oxoglutarate ⇌ L-Glutamate + 3-Phosphonooxypyruvate  (c0lr)
   Genes: fig|6666666.1104740.peg.154

29. ATP:L-homoserine O-phosphotransferase, EC 2.7.1.39
   ATP + L-Homoserine ⇌ O-Phospho-L-homoserine + ADP + H+  (c0lr)
   Genes: fig|6666666.1104740.peg.1368

30. O phospho L homoserine phosphate lyase adding waterL threonine forming, EC 4.2.3.1, 4.2.99.2
   H2O + O-Phospho-L-homoserine → Phosphate + L-Threonine  (c0lr)
   Genes: fig|6666666.1104740.peg.1366

31. L-threonine acetaldehyde-lyase (glycine-forming), EC 4.1.2.5
   L-Threonine ⇌ Glycine + Acetaldehyde  (c0lr)

32. Succinyl-CoA:glycine C-succinyl-transferase(decarboxylating), EC 2.3.1.37
   Glycine + H+ + Succinyl-CoA → CoA + CO2 + 5-Aminolevulinate  (c0lr)

33. 5,10-Methylenetetrahydrofolate:glycine hydroxymethyltransferase, EC 2.1.2.1
   H2O + Glycine + 5-10-Methylenetetrahydrofolate ⇌ L-Serine + Tetrahydrofolate  (c0lr)

34. L-serine ammonia-lyase, EC 4.2.1.13, 4.3.1.17, 4.3.1.19
   L-Serine → NH3 + Pyruvate  (c0lr)
   Genes: (fig|6666666.1104740.peg.2065) and (fig|6666666.1104740.peg.2066)

35. L-serine hydro-lyase [adding 1-C-(indol-3-yl)glycerol 3-phosphate; L-tryptophan and glyceraldehyde-3-phosphate-forming], EC 4.2.1.20
   L-Serine + Indoleglycerol phosphate ⇌ H2O + L-Tryptophan + Glyceraldehyde3-phosphate  (c0lr)

36. S aminomethyldihydrolipoylprotein 6S tetrahydrofolate aminomethyltransferase ammonia forming, EC 2.1.2.10
   S-Aminomethyldihydrolipoylprotein + Tetrahydrofolate → Dihydrolipolprotein + NH3 + 5-10-Methylenetetrahydrofolate  (c0lr)
   Genes: fig|6666666.1104740.peg.1015

37. rxn12191, EC 1.1.1.-, 1.1.1.1
   NADP + Choline ⇌ Betaine aldehyde + NADPH + H+  (c0lr)
   Genes: fig|6666666.1104740.peg.1872 or fig|6666666.1104740.peg.721 or fig|6666666.1104740.peg.1532

38. choline dehydrogenase, EC 1.1.1.1
   NAD + Choline ⇌ NADH + H+ + Betaine aldehyde  (c0lr)
   Genes: fig|6666666.1104740.peg.1532 or fig|6666666.1104740.peg.1872 or fig|6666666.1104740.peg.721

39. L-cystathionine cysteine-lyase (deaminating; 2-oxobutanoate-forming), EC 4.4.1.1
   Cystathionine + H2O ⇌ NH3 + L-Cysteine + 2-Oxobutyrate  (c0lr)

Genes: fig|6666666.1104745.peg.722, fig|6666666.1104745.peg.721, fig|6666666.1104745.peg.2554, fig|6666666.1104745.peg.1572, fig|6666666.1104745.peg.1373, fig|6666666.1104745.peg.2024, fig|6666666.1104745.peg.2681, fig|6666666.1104745.peg.604, fig|6666666.1104745.peg.569, fig|6666666.1104745.peg.2574, fig|6666666.1104745.peg.603, fig|6666666.1104745.peg.243, fig|6666666.1104745.peg.359, fig|6666666.1104745.peg.1330, fig|6666666.1104745.peg.244, fig|6666666.1104745.peg.1256, fig|6666666.1104745.peg.1619, fig|6666666.1104745.peg.1331, fig|6666666.1104745.peg.1245, fig|6666666.1104745.peg.1244, fig|6666666.1104745.peg.1464, fig|6666666.1104745.peg.1241, fig|6666666.1104740.peg.2065, fig|6666666.1104740.peg.2066, fig|6666666.1104740.peg.37, fig|6666666.1104740.peg.297, fig|6666666.1104740.peg.1442, fig|6666666.1104740.peg.718, fig|6666666.1104740.peg.2130, fig|6666666.1104740.peg.552, fig|6666666.1104740.peg.1367, fig|6666666.1104740.peg.1033, fig|6666666.1104740.peg.1368, fig|6666666.1104740.peg.1872, fig|6666666.1104740.peg.721, fig|6666666.1104740.peg.1532, fig|6666666.1104740.peg.1366, fig|6666666.1104740.peg.1794, fig|6666666.1104740.peg.153, fig|6666666.1104740.peg.1015, fig|6666666.1104740.peg.154